AGORA2 Lachnoclostridium nov ERR1022392: Butanoate metabolism
Organism: Lachnoclostridium nov ERR1022392
6 reactions and 6 genes.
Reactions are grouped by the subsystem they have in other AGORA2 strains.

1. Acetyl-CoA:acetoacetyl-CoA transferase, reversible (ACACCTr), EC 2.8.3.8
   Acetoacetyl-CoA + Acetate ⇌ Acetoacetate + Acetyl-CoA  (cytoplasm)
   Genes: (ERR1022392.contigs.RAST.CDS.3565 or ERR1022392.contigs.RAST.CDS.562) and unknown gene

2. (R)-3-Hydroxybutanoate:NAD+ oxidoreductase (BDH), EC 1.1.1.30
   (R)-3-hydroxybutyrate + NAD+ ⇌ Acetoacetate + H+ + NADH  (cytoplasm)
   Genes: ERR1022392.contigs.RAST.CDS.3098

3. Acetyl-CoA:butyrate-CoA transferase, reversible (BUTCTr), EC 2.8.3.8
   Acetate + Butanoyl-CoA ⇌ Acetyl-CoA + Butyrate  (cytoplasm)
   Genes: (ERR1022392.contigs.RAST.CDS.562 or ERR1022392.contigs.RAST.CDS.3565) and unknown gene

4. Butyrate kinase, reversible (BUTKr), EC 2.7.2.7
   ATP + Butyrate ⇌ ADP + Butanoyl phosphate  (cytoplasm)
   Genes: ERR1022392.contigs.RAST.CDS.3435

5. Phosphate butyryltransferase (EC 2.3.1.19) (PBUTT)
   Butanoyl-CoA + phosphate ⇌ Butanoyl phosphate + CoA  (cytoplasm)
   Genes: ERR1022392.contigs.RAST.CDS.3431

6. acyl-CoA dehydrogenase (butanoyl-CoA) (ACOAD1), EC 1.3.8.1
   crotonoyl-CoA(4-) + H+ + NADH ⇌ Butanoyl-CoA + NAD+  (cytoplasm)
   Genes: ERR1022392.contigs.RAST.CDS.3438